One subsystem of EMBL GEMs Clostridium lentocellum DSM 5427, a genome-scale metabolic model of Clostridium lentocellum DSM 5427: 3 reactions and 5 genes.
The model file names no subsystems; reactions are grouped by the subsystem or pathway that their identifiers have in BiGG, VMH, KEGG or MetaCyc, so a group may be only a fragment of its pathway.

- ATP + L-Glutamate + Ammonium => ADP + L-Glutamine + H+ + Phosphate in the cytosol. Glutamine synthetase (EC 6.3.1.2), encoded by WP_013659180.1 or WP_013659187.1.
- 2-Oxoglutarate + L-Glutamine + H+ + NADPH => 2 L-Glutamate + NADP+ in the cytosol. Glutamate synthase (NADPH) (EC 1.4.1.13), encoded by WP_013659185.1 and WP_013659186.1.
- L-Glutamate + H2O + NADP+ <=> 2-Oxoglutarate + H+ + NADPH + Ammonium in the cytosol. Glutamate dehydrogenase (NADP) (EC 1.4.1.4), encoded by WP_013657189.1.

Genes: WP_013659180.1, WP_013659187.1, WP_013657189.1, WP_013659185.1, WP_013659186.1

Subsystem: Glutamate metabolism